Cardiolipin Biosynthesis CL(i-12:0/i-13:0/a-17:0/i-14:0)[rac] (SMP0495756)

Organism: Mus musculus
Category: Metabolite Pathway / Metabolic

Reactions among these elements
1. Dihydroxyacetone phosphate + NADH => Glycerol 3-phosphate + NAD; catalysed by Glycerol-3-phosphate dehydrogenase [NAD(+)], cytoplasmic (Gpd1)
2. Isododecanoyl-CoA + Glycerol 3-phosphate => Coenzyme A + LysoPA(i-12:0/0:0); catalysed by Glycerol-3-phosphate acyltransferase
3. LysoPA(i-12:0/0:0) + Isotridecanoyl-CoA => PA(i-12:0/i-13:0) + Coenzyme A; catalysed by 1-Acyl-sn-glycerol-3-phosphate acyltransferase epsilon
4. Cytidine triphosphate + PA(i-12:0/i-13:0) => Pyrophosphate + CDP-DG(i-12:0/i-13:0); catalysed by Phosphatidate cytidylyltransferase 2
5. CDP-DG(i-12:0/i-13:0) + Glycerol 3-phosphate => PGP(i-12:0/i-13:0) + Cytidine monophosphate; catalysed by CDP-diacylglycerol--glycerol-3-phosphate 3-phosphatidyltransferase, mitochondrial

Proteins
Glycerol-3-phosphate dehydrogenase [NAD(+)], cytoplasmic (Gpd1, P13707); Glycerol-3-phosphate dehydrogenase [NAD(+)], cytoplasmic (Gpd1, Q5DTS5); 1-Acyl-sn-glycerol-3-phosphate acyltransferase epsilon (Agpat5, Q9D1E8); 1-acyl-sn-glycerol-3-phosphate acyltransferase epsilon (Agpat5, Q8CGN6); Phosphatidate cytidylyltransferase 2 (Cds2, Q99L43); Phosphatidate cytidylyltransferase 2 (Cds2, Q6NSU1); CDP-diacylglycerol--glycerol-3-phosphate 3-phosphatidyltransferase, mitochondrial (Pgs1, Q8BHF7); CDP-diacylglycerol--glycerol-3-phosphate 3-phosphatidyltransferase, mitochondrial (Pgs1, Q8R4R7); Phosphatidylglycerophosphatase and protein-tyrosine phosphatase 1 (Ptpmt1, Q66GT5); Phosphatidylglycerophosphatase and protein-tyrosine phosphatase 1 (Ptpmt1, Q9D622); Glycerol-3-phosphate acyltransferase; Cardiolipin synthase

Genes in the diagram
Gpam, Crls1

Metabolites
CDP-DG(a-17:0/i-14:0); CDP-DG(i-12:0/i-13:0); Coenzyme A; Cytidine monophosphate; Cytidine triphosphate; Dihydroxyacetone phosphate; Glycerol 3-phosphate; Hydrogen Ion; Isododecanoyl-CoA; Isotridecanoyl-CoA; LysoPA(i-12:0/0:0); NAD; NADH; PA(i-12:0/i-13:0); PG(16:0/16:0); PGP(i-12:0/i-13:0); Phosphate; Pyrophosphate; Water

Summary
Cardiolipin (CL) is an important component of the inner mitochondrial membrane where it constitutes about 20% of the total lipid composition. It is essential for the optimal function of numerous enzymes that are involved in mitochondrial energy metabolism (Wikipedia). Cardiolipin biosynthesis occurs mainly in the mitochondria, but there also exists an alternative synthesis route for CDP-diacylglycerol that takes place in the endoplasmic reticulum. This second route may supplement this pathway. All membrane-localized enzymes are coloured dark green in the image. First, dihydroxyacetone phosphate (or glycerone phosphate) from glycolysis is used by the cytosolic enzyme glycerol-3-phosphate dehydrogenase [NAD(+)] to synthesize sn-glycerol 3-phosphate. Second, the mitochondrial outer membrane enzyme glycerol-3-phosphate acyltransferase esterifies an acyl-group to the sn-1 position of sn-glycerol 3-phosphate to form 1-acyl-sn-glycerol 3-phosphate (lysophosphatidic acid or LPA). Third, the enzyme 1-acyl-sn-glycerol-3-phosphate acyltransferase converts LPA into phosphatidic acid (PA or 1,2-diacyl-sn-glycerol 3-phosphate) by esterifying an acyl-group to the sn-2 position of the glycerol backbone. PA is then transferred to the inner mitochondrial membrane to continue cardiolipin synthesis. Fourth, magnesium-dependent phosphatidate cytidylyltransferase catalyzes the conversion of PA into CDP-diacylglycerol. Fifth, CDP-diacylglycerol--glycerol-3-phosphate 3-phosphatidyltransferase synthesizes phosphatidylglycerophosphate (PGP). Sixth, phosphatidylglycerophosphatase and protein-tyrosine phosphatase dephosphorylates PGP to form phosphatidylglycerol (PG). Last, cardiolipin synthase catalyzes the synthesis of cardiolipin by transferring a phosphatidyl group from a second CDP-diacylglycerol to PG. It requires a divalent metal cation cofactor.

References
PMID 3027100, PMID 3755721, PMID 3015943, PMID 1721057, PMID 16682971, PMID 16141072